# De Novo Triacylglycerol Biosynthesis TG(20:1(11Z)/22:4(7Z,10Z,13Z,16Z)/18:3(9Z,12Z,15Z)) (SMP0155509, PW157178)

Organism: Bos taurus
Category: Metabolite Pathway / Metabolic
Propagated by homology from SMP0022876

## Summary
A triglyceride (TG, triacylglycerol, TAG, or triacylglyceride) is an ester derived from glycerol and three fatty acids. Triglycerides are the main constituents of body fat in humans and other animals, as well as vegetable fat. They are also present in the blood to enable the bidirectional transference of adipose fat and blood glucose from the liver, and are a major component of human skin oils. (Wikipedia) De novo biosynthesis of triglycerides is also known as the phosphatidic acid pathway, and it is mainly associated with the liver and adipose tissue. All membrane-localized enzymes are coloured dark green in the image. First, dihydroxyacetone phosphate (or glycerone phosphate) from glycolysis is used by the cytosolic enzyme glycerol-3-phosphate dehydrogenase [NAD(+)] to synthesize sn-glycerol 3-phosphate. Second, the mitochondrial outer membrane enzyme glycerol-3-phosphate acyltransferase esterifies an acyl-group to the sn-1 position of sn-glycerol 3-phosphate to form 1-acyl-sn-glycerol 3-phosphate (lysophosphatidic acid or LPA). The next three steps are localized to the endoplasmic reticulum membrane. The enzyme 1-acyl-sn-glycerol-3-phosphate acyltransferase converts LPA into phosphatidic acid (1,2-diacyl-sn-glycerol 3-phosphate) by esterifying an acyl-group to the sn-2 position of the glycerol backbone. Next, magnesium-dependent phosphatidate phosphatase catalyzes the conversion of phosphatidic acid into diacylglycerol. Last, the enzyme diacylglycerol O-acyltransferase synthesizes triacylglycerol from diacylglycerol and a fatty acyl-CoA.

## Reactions among these elements
1. Dihydroxyacetone phosphate + NADH => Glycerol 3-phosphate + NAD; catalysed by Glycerol-3-phosphate dehydrogenase [NAD(+)], cytoplasmic (GPD1)
2. Gondoyl-CoA + Glycerol 3-phosphate => Coenzyme A + LysoPA(20:1(11Z)/0:0); catalysed by Glycerol-3-phosphate acyltransferase (GNPAT)
3. LysoPA(20:1(11Z)/0:0) + Adrenoyl-CoA => Coenzyme A + PA(20:1(11Z)/22:4(7Z,10Z,13Z,16Z)); catalysed by 1-Acyl-sn-glycerol-3-phosphate acyltransferase (AGPAT1)
4. PA(20:1(11Z)/22:4(7Z,10Z,13Z,16Z)) + Water => DG(20:1(11Z)/22:4(7Z,10Z,13Z,16Z)/0:0) + Phosphate; catalysed by Phosphatidate phosphatase
5. DG(20:1(11Z)/22:4(7Z,10Z,13Z,16Z)/0:0) + α-Linolenoyl-CoA => TG(20:1(11Z)/22:4(7Z,10Z,13Z,16Z)/18:3(9Z,12Z,15Z)) + Coenzyme A; catalysed by Diacylglycerol O-acyltransferase

## Proteins
Glycerol-3-phosphate dehydrogenase [NAD(+)], cytoplasmic (GPD1, Q5EA88)

## Metabolites
Adrenoyl-CoA; Coenzyme A; DG(20:1(11Z)/22:4(7Z,10Z,13Z,16Z)/0:0); Dihydroxyacetone phosphate; Glycerol 3-phosphate; Gondoyl-CoA; Hydrogen Ion; LysoPA(20:1(11Z)/0:0); NAD; NADH; PA(20:1(11Z)/22:4(7Z,10Z,13Z,16Z)); Phosphate; TG(20:1(11Z)/22:4(7Z,10Z,13Z,16Z)/18:3(9Z,12Z,15Z)); Water; α-Linolenoyl-CoA

## References
PMID 16305752, PMID 16276094, PMID 11860120, PMID 19393038, PMID 11827942, PMID 12077321